Glycerophospholipid metabolism in Anaerococcus senegalensis JC48
Subsystem of 1033733.3 (emmamglass/ProbioticsAndWomensHealth), a genome-scale metabolic model of Anaerococcus senegalensis JC48. It holds 10 reactions and 13 genes.
The model file names no subsystems; reactions are grouped by the subsystem or pathway that their identifiers have in BiGG, VMH, KEGG or MetaCyc, so a group may be only a fragment of its pathway.
Gene identifiers with a prefix, such as apr:Apre_0429, appear to be sequence matches in KEGG and can belong to other species.

1. cardiolipin synthase, EC 2.7.8.-
   2 Phosphatidylglycerol ⇌ Glycerol + Cardiolipin  (cytosol)
   Genes: apr:Apre_0429 or caba:SBC2_45820 or anr:Ana3638_18280

2. Phsophatidyl-L-serine carboxy-lyase, EC 4.1.1.65
   ps_BS + H+ ⇌ Phosphatidylethanolamine + CO2  (cytosol)
   Genes: lis:LIL_11488 or lbj:LBJ_1632 or lmay:DPV73_12325

3. CTP:phosphatidate cytidyltransferase, EC 2.7.7.41
   CTP + 1,2-diacyl-sn-glycerol 3-phosphate ⇌ CDP-diacylglycerol + PPi  (cytosol)
   Genes: apr:Apre_0595

4. CDPdiacylglycerol:sn-glycerol-3-phosphate 3-phosphatidyltransferase, EC 2.7.8.5
   Glycerol-3-phosphate + CDP-diacylglycerol ⇌ Phosphatidylglycerophosphate + CMP + H+  (cytosol)
   Genes: apr:Apre_0617

5. Glycerophosphodiester phosphodiesterase (Glycerophosphoethanolamine), EC 3.1.4.2, 3.1.4.46
   Glycerophosphoethanolamine + H2O → Aminoethanol + H+ + Glycerol-3-phosphate  (cytosol)
   Genes: cpf:CPF_2131

6. RXN-6841, EC 1.1.5.3, 1.1.99.5
   Glycerol-3-phosphate + FAD ⇌ Glycerone-phosphate + FADH2  (cytosol)
   Genes: apr:Apre_1490 or apr:Apre_0293

7. 1.1.1.8-RXN, EC 1.1.1.94
   NAD + Glycerol-3-phosphate ⇌ NADH + H+ + Glycerone-phosphate  (cytosol)
   Genes: elm:ELI_1420 or apr:Apre_0918

8. Glycerol-3-Phosphate Dehydrogenase (Nad(P)+)-(Nadp), EC 1.1.1.94
   NADP + Glycerol-3-phosphate ⇌ NADPH + H+ + Glycerone-phosphate  (cytosol)
   Genes: elm:ELI_1420 or apr:Apre_0918

9. CTP:sn-glycerol-3-phosphate cytidylyltransferase, EC 2.7.7.39
   CTP + Glycerol-3-phosphate ⇌ CDPglycerol + PPi  (cytosol)

10. Sn-Glycero-3-Phosphocholine Glycerophosphohydrolase, EC 3.1.4.2, 3.1.4.46
   Glycerophosphocholine + H2O → Choline + H+ + Glycerol-3-phosphate  (cytosol)
   Genes: cpf:CPF_2131